KBase model GCF_000242635.2: Fatty acid biosynthesis
Organism: Solitalea canadensis DSM 3403
30 reactions and 22 genes.
The model file names no subsystems; reactions are grouped by the subsystem or pathway that their identifiers have in BiGG, VMH, KEGG or MetaCyc, so a group may be only a fragment of its pathway.

reaction | equation | compartment | EC | gene rule | PMID
biotin-carboxyl-carrier-protein:carbon-dioxide ligase (ADP-forming) | ATP + H2CO3 + Holo-[carboxylase] <-> ADP + Phosphate + H+ + Carboxybiotin-carboxyl-carrier protein | cytosol | 6.3.4.14 | SOLCA_RS15915 and SOLCA_RS15910 | -
Dodecanoyl-[acyl-carrier protein]:malonyl-CoA C-acyltransferase(decarboxylating, oxoacyl- and enoyl-reducing) | NADH + 2 H+ + (2E)-Dodecenoyl-[acp] -> NAD + Dodecanoyl-ACP | cytosol | 1.3.1.9, 2.3.1.86 | SOLCA_RS00130 | -
dodecanoyl-[acyl-carrier-protein]:malonyl-[acyl-carrier-protein] C-acyltransferase (decarboxylating) | Dodecanoyl-ACP + Malonyl-acyl-carrierprotein- -> CO2 + 3-oxotetradecanoyl-acp + ACP | cytosol | 2.3.1.179, 2.3.1.180, 2.3.1.41 | SOLCA_RS17740 and SOLCA_RS17735 and SOLCA_RS08500 and SOLCA_RS16675 and SOLCA_RS15920 | -
(3R)-3-Hydroxytetradecanoyl-[acyl-carrier-protein]:NADP+ oxidoreductase | NADP + HMA <-> NADPH + 3-oxotetradecanoyl-acp | cytosol | 1.1.1.100, 2.3.1.85, 2.3.1.86 | SOLCA_RS21570 and SOLCA_RS14335 and SOLCA_RS11340 and SOLCA_RS16290 and SOLCA_RS01890 and SOLCA_RS10300 and SOLCA_RS01395 | -
[Acyl-carrier-protein] acetyltransferase | CoA + H+ + hexadecanoyl-acp <-> Palmitoyl-CoA + ACP | cytosol | - | SOLCA_RS20990 | -
Malonyl-CoA:[acyl-carrier-protein] S-malonyltransferase | H+ + Malonyl-CoA + ACP <-> CoA + Malonyl-acyl-carrierprotein- | cytosol | 2.3.1.39, 2.3.1.85, 2.3.1.86 | SOLCA_RS20990 | -
butyryl-[acyl-carrier protein]:malonyl-[acyl-carrier-protein] C-acyltransferase (decarboxylating) | Butyryl-ACP + Malonyl-acyl-carrierprotein- -> CO2 + 3-Oxohexanoyl-[acp] + ACP | cytosol | 2.3.1.179, 2.3.1.180, 2.3.1.41 | SOLCA_RS17740 and SOLCA_RS17735 and SOLCA_RS08500 and SOLCA_RS16675 and SOLCA_RS15920 | -
(3R)-3-Hydroxyhexanoyl-[acyl-carrier-protein]:NADP+ oxidoreductase | NADP + D-3-Hydroxyhexanoyl-[acp] <-> NADPH + 3-Oxohexanoyl-[acp] | cytosol | 1.1.1.100, 2.3.1.85, 2.3.1.86 | SOLCA_RS21570 and SOLCA_RS14335 and SOLCA_RS11340 and SOLCA_RS16290 and SOLCA_RS01890 and SOLCA_RS10300 and SOLCA_RS01395 | -
acetyl-CoA:[acyl-carrier-protein] S-acetyltransferase | Acetyl-CoA + ACP <-> CoA + Acetyl-ACP | cytosol | 2.3.1.179, 2.3.1.180, 2.3.1.38 | SOLCA_RS17740 and SOLCA_RS17735 and SOLCA_RS08500 and SOLCA_RS16675 and SOLCA_RS15920 | -
Acyl-[acyl-carrier-protein]:malonyl-[acyl-carrier-protein] C-acyltransferase (decarboxylating) | Malonyl-acyl-carrierprotein- + Acetyl-ACP -> CO2 + Acetoacetyl-ACP + ACP | cytosol | 2.3.1.179, 2.3.1.180, 2.3.1.41 | SOLCA_RS08500 and SOLCA_RS17740 and SOLCA_RS17735 and SOLCA_RS16675 and SOLCA_RS15920 | -
(3R)-3-Hydroxybutanoyl-[acyl-carrier protein]:NADP+ oxidoreductase | NADP + (R)-3-Hydroxybutanoyl-[acyl-carrier protein] <-> NADPH + Acetoacetyl-ACP | cytosol | 1.1.1.100, 2.3.1.85, 2.3.1.86 | SOLCA_RS21570 and SOLCA_RS14335 and SOLCA_RS16290 and SOLCA_RS11340 and SOLCA_RS01890 and SOLCA_RS10300 and SOLCA_RS01395 | -
fatty-acyl-ACP synthase (n-C14:0ACP), mitochondrial | H2O + 2 NADP + CO2 + Myristoyl-ACP + ACP -> 2 NADPH + 2 H+ + Dodecanoyl-ACP + Malonyl-acyl-carrierprotein- | cytosol | - | - | -
hexanoyl-[acyl-carrier protein]:malonyl-[acyl-carrier-protein] C-acyltransferase (decarboxylating) | H+ + Hexanoyl-ACP + Malonyl-acyl-carrierprotein- -> CO2 + 3-oxooctanoyl-acp + ACP | cytosol | 2.3.1.179, 2.3.1.180, 2.3.1.41 | SOLCA_RS17740 and SOLCA_RS17735 and SOLCA_RS08500 and SOLCA_RS16675 and SOLCA_RS15920 | -
(3R)-3-Hydroxyoctanoyl-[acyl-carrier-protein]:NADP+ oxidoreductase | NADP + (R)-3-Hydroxyoctanoyl-[acyl-carrier protein] <-> NADPH + H+ + 3-oxooctanoyl-acp | cytosol | 1.1.1.100, 2.3.1.85, 2.3.1.86 | SOLCA_RS21570 and SOLCA_RS14335 and SOLCA_RS11340 and SOLCA_RS16290 and SOLCA_RS01890 and SOLCA_RS10300 and SOLCA_RS01395 | -
Decanoyl-[acyl-carrier protein]:malonyl-[acyl-carrier-protein] C-acyltransferase (decarboxylating) | Decanoyl-ACP + Malonyl-acyl-carrierprotein- -> CO2 + 3-oxododecanoyl-acp + ACP | cytosol | 2.3.1.179, 2.3.1.180, 2.3.1.41 | SOLCA_RS17740 and SOLCA_RS17735 and SOLCA_RS08500 and SOLCA_RS16675 and SOLCA_RS15920 | -
(3R)-3-Hydroxydodecanoyl-[acyl-carrier-protein]:NADP+ oxidoreductase | NADP + D-3-Hydroxydodecanoyl-[acp] <-> NADPH + 3-oxododecanoyl-acp | cytosol | 1.1.1.100, 2.3.1.85, 2.3.1.86 | SOLCA_RS21570 and SOLCA_RS14335 and SOLCA_RS11340 and SOLCA_RS01890 and SOLCA_RS10300 and SOLCA_RS01395 and SOLCA_RS16290 | -
Tetradecanoyl-[acyl-carrier protein]:malonyl-[acyl-carrier-protein] C-acyltransferase (decarboxylating) | Myristoyl-ACP + Malonyl-acyl-carrierprotein- -> CO2 + 3-oxohexadecanoyl-acp + ACP | cytosol | 2.3.1.179, 2.3.1.180, 2.3.1.41 | SOLCA_RS17740 and SOLCA_RS17735 and SOLCA_RS08500 and SOLCA_RS16675 and SOLCA_RS15920 | -
(3R)-3-Hydroxypalmitoyl-[acyl-carrier-protein]:NADP+ oxidoreductase | NADP + R-3-hydroxypalmitoyl-acyl-carrierprotein- <-> NADPH + 3-oxohexadecanoyl-acp | cytosol | 1.1.1.100, 2.3.1.85, 2.3.1.86 | SOLCA_RS21570 and SOLCA_RS14335 and SOLCA_RS11340 and SOLCA_RS01890 and SOLCA_RS10300 and SOLCA_RS01395 and SOLCA_RS16290 | -
Octanoyl-[acyl-carrier protein]:malonyl-[acyl-carrier-protein] C-acyltransferase (decarboxylating) | Octanoyl-ACP + Malonyl-acyl-carrierprotein- -> CO2 + 3-oxodecanoyl-acp + ACP | cytosol | 2.3.1.179, 2.3.1.180, 2.3.1.41 | SOLCA_RS08500 and SOLCA_RS17735 and SOLCA_RS17740 and SOLCA_RS16675 and SOLCA_RS15920 | -
(3R)-3-Hydroxydecanoyl-[acyl-carrier-protein]:NADP+ oxidoreductase | NADP + (R)-3-Hydroxydecanoyl-[acyl-carrier protein] <-> NADPH + H+ + 3-oxodecanoyl-acp | cytosol | 1.1.1.100, 2.3.1.85, 2.3.1.86 | SOLCA_RS21570 and SOLCA_RS14335 and SOLCA_RS16290 and SOLCA_RS11340 and SOLCA_RS01890 and SOLCA_RS10300 and SOLCA_RS01395 | -
Decanoyl-[acyl-carrier protein]:malonyl-CoA C-acyltransferase(decarboxylating, oxoacyl- and enoyl-reducing) | NADH + 2 H+ + (2E)-Decenoyl-[acp] -> NAD + Decanoyl-ACP | cytosol | 1.3.1.9, 2.3.1.86 | SOLCA_RS00130 | -
Butyryl-[acyl-carrier protein]:malonyl-CoA C-acyltransferase(decarboxylating, oxoacyl- and enoyl-reducing) | NADH + 2 H+ + But-2-enoyl-[acyl-carrier protein] -> NAD + Butyryl-ACP | cytosol | 1.3.1.9, 2.3.1.86 | SOLCA_RS00130 | -
rxn07579 | NADH + H+ + (2E)-Octadecenoyl-[acp] <-> NAD + Stearoyl-[acyl-carrier protein] | cytosol | 1.3.1.-, 1.3.1.9 | SOLCA_RS00130 | -
fatty-acid--CoA ligase (hexadecenoate), peroxisomal | ATP + CoA + hexadecenoate -> PPi + AMP + Hexadecenoyl-CoA | cytosol | - | SOLCA_RS08080 and SOLCA_RS17270 and SOLCA_RS15385 and SOLCA_RS15380 and SOLCA_RS03790 | -
Octanoyl-[acyl-carrier protein]:malonyl-CoA C-acyltransferase(decarboxylating, oxoacyl- and enoyl-reducing) | NADH + H+ + (2E)-Octenoyl-[acp] -> NAD + Octanoyl-ACP | cytosol | 1.3.1.9, 2.3.1.86 | SOLCA_RS00130 | -
Palmitate:CoA ligase (AMP-forming) | ATP + CoA + Palmitate -> PPi + AMP + H+ + Palmitoyl-CoA | cytosol | 6.2.1.3 | SOLCA_RS08080 and SOLCA_RS17270 and SOLCA_RS15385 and SOLCA_RS15380 and SOLCA_RS03790 | -
Acetyl-CoA:carbon-dioxide ligase (ADP-forming) | ATP + Acetyl-CoA + H2CO3 <-> ADP + Phosphate + H+ + Malonyl-CoA | cytosol | 6.4.1.2 | SOLCA_RS18225 | -
Hexadecanoyl-[acyl-carrier protein]:malonyl-CoA C-acyltransferase(decarboxylating, oxoacyl- and enoyl-reducing) | NADH + H+ + (2E)-Hexadecenoyl-[acp] -> NAD + hexadecanoyl-acp | cytosol | 1.3.1.9, 2.3.1.86 | SOLCA_RS00130 | -
Tetradecanoyl-[acyl-carrier protein]:malonyl-CoA C-acyltransferase(decarboxylating, oxoacyl- and enoyl-reducing) | NADH + 2 H+ + (2E)-Tetradecenoyl-[acp] -> NAD + Myristoyl-ACP | cytosol | 1.3.1.9, 2.3.1.86 | SOLCA_RS00130 | -
Hexanoyl-[acyl-carrier protein]:malonyl-CoA C-acyltransferase(decarboxylating, oxoacyl- and enoyl-reducing) | NADH + H+ + (2E)-Hexenoyl-[acp] -> NAD + Hexanoyl-ACP | cytosol | 1.3.1.9, 2.3.1.86 | SOLCA_RS00130 | -

Genes: SOLCA_RS17740, SOLCA_RS17735, SOLCA_RS08500, SOLCA_RS16675, SOLCA_RS15920, SOLCA_RS15915, SOLCA_RS15910, SOLCA_RS00130, SOLCA_RS20990, SOLCA_RS21570, SOLCA_RS14335, SOLCA_RS11340, SOLCA_RS01890, SOLCA_RS10300, SOLCA_RS01395, SOLCA_RS16290, SOLCA_RS08080, SOLCA_RS17270, SOLCA_RS15385, SOLCA_RS15380, SOLCA_RS03790, SOLCA_RS18225